Pathway: Purine metabolism - Mycolicibacterium smegmatis INHR1
KEGG pathway msn00230
Organism: Mycolicibacterium smegmatis INHR1 (Prokaryotes > Bacteria > Actinomycetota > Mycolicibacterium)
Genes are placed on KEGG's reference pathway by orthology. The organism may not use every step.
Class: Metabolism > Nucleotide metabolism

De novo purine biosynthesis, PRPP + glutamine => IMP (module M00048, complete in this genome)
1) 5-Phospho-alpha-D-ribose 1-diphosphate + L-Glutamine => 5-Phosphoribosylamine. 5-Phosphoribosylamine + Diphosphate + L-Glutamate <=> L-Glutamine + 5-Phospho-alpha-D-ribose 1-diphosphate + H2O (R01072, EC 2.4.2.14). Catalysed by amidophosphoribosyltransferase: LI99_28685.
2) 5-Phosphoribosylamine => 5'-Phosphoribosylglycinamide. ATP + 5-Phosphoribosylamine + Glycine <=> ADP + Orthophosphate + 5'-Phosphoribosylglycinamide (R04144, EC 6.3.4.13). Catalysed by phosphoribosylamine---glycine ligase: LI99_28945.
3) 5'-Phosphoribosylglycinamide => 5'-Phosphoribosyl-N-formylglycinamide. 10-Formyltetrahydrofolate + 5'-Phosphoribosylglycinamide <=> Tetrahydrofolate + 5'-Phosphoribosyl-N-formylglycinamide (R04325, EC 2.1.2.2). Catalysed by phosphoribosylglycinamide formyltransferase 1: LI99_27275. Alternatively: Formate + ATP + 5'-Phosphoribosylglycinamide <=> ADP + Orthophosphate + 5'-Phosphoribosyl-N-formylglycinamide (R06974, EC 6.3.1.21). Catalysed by phosphoribosylglycinamide formyltransferase 2: LI99_03805, LI99_26085.
4) 5'-Phosphoribosyl-N-formylglycinamide => 2-(Formamido)-N1-(5'-phosphoribosyl)acetamidine. ATP + 5'-Phosphoribosyl-N-formylglycinamide + L-Glutamine + H2O <=> ADP + Orthophosphate + 2-(Formamido)-N1-(5'-phosphoribosyl)acetamidine + L-Glutamate (R04463, EC 6.3.5.3). Catalysed by phosphoribosylformylglycinamidine synthase subunit PurS: LI99_28845; phosphoribosylformylglycinamidine synthase subunit PurQ / glutaminase: LI99_28840; phosphoribosylformylglycinamidine synthase subunit PurL: LI99_28805.
5) 2-(Formamido)-N1-(5'-phosphoribosyl)acetamidine => Aminoimidazole ribotide. ATP + 2-(Formamido)-N1-(5'-phosphoribosyl)acetamidine <=> ADP + Orthophosphate + Aminoimidazole ribotide (R04208, EC 6.3.3.1). Catalysed by phosphoribosylformylglycinamidine cyclo-ligase: LI99_28675.
6) Aminoimidazole ribotide => 5-Carboxyamino-1-(5-phospho-D-ribosyl)imidazole. ATP + Aminoimidazole ribotide + HCO3- <=> ADP + Orthophosphate + 5-Carboxyamino-1-(5-phospho-D-ribosyl)imidazole (R07404, EC 6.3.4.18). Catalysed by 5-(carboxyamino)imidazole ribonucleotide synthase: LI99_09070.
7) 5-Carboxyamino-1-(5-phospho-D-ribosyl)imidazole <=> 1-(5-Phospho-D-ribosyl)-5-amino-4-imidazolecarboxylate (R07405, EC 5.4.99.18). Catalysed by 5-(carboxyamino)imidazole ribonucleotide mutase: LI99_09075.
8) 1-(5-Phospho-D-ribosyl)-5-amino-4-imidazolecarboxylate <=> 1-(5'-Phosphoribosyl)-5-amino-4-(N-succinocarboxamide)-imidazole. ATP + 1-(5-Phospho-D-ribosyl)-5-amino-4-imidazolecarboxylate + L-Aspartate <=> ADP + Orthophosphate + 1-(5'-Phosphoribosyl)-5-amino-4-(N-succinocarboxamide)-imidazole (R04591, EC 6.3.2.6). Catalysed by phosphoribosylaminoimidazole-succinocarboxamide synthase: LI99_28890.
9) 1-(5'-Phosphoribosyl)-5-amino-4-(N-succinocarboxamide)-imidazole <=> 1-(5'-Phosphoribosyl)-5-amino-4-imidazolecarboxamide. 1-(5'-Phosphoribosyl)-5-amino-4-(N-succinocarboxamide)-imidazole <=> Fumarate + 1-(5'-Phosphoribosyl)-5-amino-4-imidazolecarboxamide (R04559, EC 4.3.2.2). Catalysed by adenylosuccinate lyase: LI99_28920.
10) 1-(5'-Phosphoribosyl)-5-amino-4-imidazolecarboxamide => 1-(5'-Phosphoribosyl)-5-formamido-4-imidazolecarboxamide. 10-Formyltetrahydrofolate + 1-(5'-Phosphoribosyl)-5-amino-4-imidazolecarboxamide <=> Tetrahydrofolate + 1-(5'-Phosphoribosyl)-5-formamido-4-imidazolecarboxamide (R04560, EC 2.1.2.3). Catalysed by phosphoribosylaminoimidazolecarboxamide formyltransferase / IMP cyclohydrolase: purH (LI99_27270).
11) 1-(5'-Phosphoribosyl)-5-formamido-4-imidazolecarboxamide <=> IMP. IMP + H2O <=> 1-(5'-Phosphoribosyl)-5-formamido-4-imidazolecarboxamide (R01127, EC 3.5.4.10). Catalysed by phosphoribosylaminoimidazolecarboxamide formyltransferase / IMP cyclohydrolase: purH.

Purine degradation, xanthine => urea (module M00546, complete in this genome)
1) Xanthine => Urate. Xanthine + NAD+ + H2O <=> Urate + NADH + H+ (R02103, EC 1.17.1.4). Catalysed by xanthine dehydrogenase YagR molybdenum-binding subunit: LI99_03395, LI99_04325; xanthine dehydrogenase YagS FAD-binding subunit: LI99_03400, LI99_04330; xanthine dehydrogenase YagT iron-sulfur-binding subunit: LI99_03405, LI99_04335.
2) Urate => 5-Hydroxyisourate. Urate + Oxygen + H2O <=> 5-Hydroxyisourate + Hydrogen peroxide (R02106, EC 1.7.3.3). Catalysed by urate oxidase: LI99_06455.
3) 5-Hydroxyisourate => 5-Hydroxy-2-oxo-4-ureido-2,5-dihydro-1H-imidazole-5-carboxylate. 5-Hydroxyisourate + H2O <=> 5-Hydroxy-2-oxo-4-ureido-2,5-dihydro-1H-imidazole-5-carboxylate (R06601, EC 3.5.2.17). Catalysed by 5-hydroxyisourate hydrolase: LI99_06450.
4) 5-Hydroxy-2-oxo-4-ureido-2,5-dihydro-1H-imidazole-5-carboxylate => (S)-Allantoin. 5-Hydroxy-2-oxo-4-ureido-2,5-dihydro-1H-imidazole-5-carboxylate <=> (S)-Allantoin + CO2 (R06604, EC 4.1.1.97). Catalysed by 2-oxo-4-hydroxy-4-carboxy-5-ureidoimidazoline decarboxylase: LI99_06445, LI99_30245.
5) (S)-Allantoin <=> Allantoate. (S)-Allantoin + H2O <=> Allantoate (R02425, EC 3.5.2.5). Catalysed by allantoinase: LI99_28330.
6) Allantoate <=> Urea. Allantoate + H2O <=> (S)-Ureidoglycolate + Urea (R02422, EC 3.5.3.4). Catalysed by allantoicase: LI99_28325.

Adenine ribonucleotide degradation, AMP => Urate (module M00958, complete in this genome)
1) AMP => IMP. Reaction R00181. No gene is listed for this step.
2) IMP => Inosine. IMP + H2O <=> Inosine + Orthophosphate (R01126, EC 3.1.3.5). Catalysed by 5'-nucleotidase: LI99_12195; 5'/3'-nucleotidase: LI99_33705.
3) From the substrate of step 1: AMP => Adenosine. AMP + H2O <=> Adenosine + Orthophosphate (R00183, EC 3.1.3.5). Catalysed by 5'-nucleotidase: LI99_12195; 5'/3'-nucleotidase: LI99_33705.
4) Adenosine => Inosine. Adenosine + H2O <=> Inosine + Ammonia (R01560, EC 3.5.4.4). Catalysed by adenosine deaminase: LI99_08370; purine-nucleoside/S-methyl-5'-thioadenosine phosphorylase / adenosine deaminase: LI99_20935.
5) Inosine <=> Hypoxanthine. Inosine + Orthophosphate <=> Hypoxanthine + alpha-D-Ribose 1-phosphate (R01863, EC 2.4.2.1). Catalysed by purine-nucleoside phosphorylase: LI99_08495; purine-nucleoside/S-methyl-5'-thioadenosine phosphorylase / adenosine deaminase: LI99_20935.
6) Hypoxanthine => Xanthine. Hypoxanthine + NAD+ + H2O <=> Xanthine + NADH + H+ (R01768, EC 1.17.1.4). Catalysed by xanthine dehydrogenase YagR molybdenum-binding subunit: LI99_03395, LI99_04325; xanthine dehydrogenase YagS FAD-binding subunit: LI99_03400, LI99_04330; xanthine dehydrogenase YagT iron-sulfur-binding subunit: LI99_03405, LI99_04335.
7) Xanthine => Urate. Reaction R02103 (LI99_03395, LI99_04325, LI99_03400, LI99_04330, LI99_03405, LI99_04335), as in step 1 of module M00546.

Guanine ribonucleotide biosynthesis, IMP => GDP,GTP (module M00050, complete in this genome)
1) IMP => Xanthosine 5'-phosphate. IMP + NAD+ + H2O <=> Xanthosine 5'-phosphate + NADH + H+ (R01130, EC 1.1.1.205). Catalysed by IMP dehydrogenase: LI99_08000, LI99_08005.
2) Xanthosine 5'-phosphate => GMP. ATP + Xanthosine 5'-phosphate + Ammonia <=> AMP + Diphosphate + GMP (R01230, EC 6.3.5.2). Catalysed by GMP synthase (glutamine-hydrolysing): LI99_08040. Alternatively: ATP + Xanthosine 5'-phosphate + L-Glutamine + H2O <=> AMP + Diphosphate + GMP + L-Glutamate (R01231, EC 6.3.5.2). Catalysed by GMP synthase (glutamine-hydrolysing): LI99_08040.
3) GMP <=> GDP. ATP + GMP <=> ADP + GDP (R00332, EC 2.7.4.8). Catalysed by guanylate kinase: LI99_15185.
4) GDP <=> GTP. ATP + GDP <=> ADP + GTP (R00330, EC 2.7.4.6). Catalysed by nucleoside-diphosphate kinase: LI99_22890.

Adenine ribonucleotide biosynthesis, IMP => ADP,ATP (module M00049, complete in this genome)
1) IMP => N6-(1,2-Dicarboxyethyl)-AMP. GTP + IMP + L-Aspartate <=> GDP + Orthophosphate + N6-(1,2-Dicarboxyethyl)-AMP (R01135, EC 6.3.4.4). Catalysed by adenylosuccinate synthase: LI99_03770.
2) N6-(1,2-Dicarboxyethyl)-AMP => AMP. N6-(1,2-Dicarboxyethyl)-AMP <=> Fumarate + AMP (R01083, EC 4.3.2.2). Catalysed by adenylosuccinate lyase: LI99_28920.
3) AMP <=> ADP. ATP + AMP <=> 2 ADP (R00127, EC 2.7.4.3). Catalysed by adenylate kinase: LI99_07415.
4) ADP <=> ATP. ATP + NDP <=> ADP + Nucleoside triphosphate (R00331, EC 2.7.4.6). Catalysed by nucleoside-diphosphate kinase: LI99_22890.

Deoxyribonucleotide biosynthesis, ADP/GDP/CDP/UDP => dATP/dGTP/dCTP/dUTP (module M00053, complete in this genome)
1) ADP => dADP. dADP + Thioredoxin disulfide + H2O <=> Thioredoxin + ADP (R02017, EC 1.17.4.1). Catalysed by ribonucleoside-diphosphate reductase alpha chain: LI99_05050, LI99_11435; ribonucleoside-diphosphate reductase beta chain: LI99_01790, LI99_05125, LI99_11500.
2) dADP <=> dATP. ATP + dADP <=> ADP + dATP (R01137, EC 2.7.4.6). Catalysed by nucleoside-diphosphate kinase: LI99_22890.
3) New starting compound: GDP => dGDP. dGDP + Thioredoxin disulfide + H2O <=> GDP + Thioredoxin (R02019, EC 1.17.4.1). Catalysed by ribonucleoside-diphosphate reductase alpha chain: LI99_05050, LI99_11435; ribonucleoside-diphosphate reductase beta chain: LI99_01790, LI99_05125, LI99_11500.
4) dGDP <=> dGTP. ATP + dGDP <=> ADP + dGTP (R01857, EC 2.7.4.6). Catalysed by nucleoside-diphosphate kinase: LI99_22890.
5) New starting compound: CDP => dCDP. dCDP + Thioredoxin disulfide + H2O <=> Thioredoxin + CDP (R02024, EC 1.17.4.1). Catalysed by ribonucleoside-diphosphate reductase alpha chain: LI99_05050, LI99_11435; ribonucleoside-diphosphate reductase beta chain: LI99_01790, LI99_05125, LI99_11500.
6) dCDP => dCTP. ATP + dCDP <=> ADP + dCTP (R02326, EC 2.7.4.6). Catalysed by nucleoside-diphosphate kinase: LI99_22890.
7) New starting compound: UDP => dUDP. dUDP + Thioredoxin disulfide + H2O <=> Thioredoxin + UDP (R02018, EC 1.17.4.1). Catalysed by ribonucleoside-diphosphate reductase alpha chain: LI99_05050, LI99_11435; ribonucleoside-diphosphate reductase beta chain: LI99_01790, LI99_05125, LI99_11500.
8) dUDP => dUTP. ATP + dUDP <=> ADP + dUTP (R02331, EC 2.7.4.6). Catalysed by nucleoside-diphosphate kinase: LI99_22890.

Guanine ribonucleotide degradation, GMP => Urate (module M00959, complete in this genome)
1) GMP => Guanosine. GMP + H2O <=> Guanosine + Orthophosphate (R01227, EC 3.1.3.5). Catalysed by 5'-nucleotidase: LI99_12195; 5'/3'-nucleotidase: LI99_33705.
2) Guanosine <=> Guanine. Guanosine + Orthophosphate <=> Guanine + alpha-D-Ribose 1-phosphate (R02147, EC 2.4.2.1). Catalysed by purine-nucleoside phosphorylase: LI99_08495; purine-nucleoside/S-methyl-5'-thioadenosine phosphorylase / adenosine deaminase: LI99_20935.
3) Guanine => Xanthine. Guanine + H2O <=> Xanthine + Ammonia (R01676, EC 3.5.4.3). Catalysed by guanine deaminase: LI99_06465.
4) Xanthine => Urate. Reaction R02103 (LI99_03395, LI99_04325, LI99_03400, LI99_04330, LI99_03405, LI99_04335), as in step 1 of module M00546.

Further reactions
  D-Ribose 5-phosphate => 5-Phospho-alpha-D-ribose 1-diphosphate. ATP + D-Ribose 5-phosphate <=> AMP + 5-Phospho-alpha-D-ribose 1-diphosphate (R01049, EC 2.7.6.1). Catalysed by ribose-phosphate pyrophosphokinase: LI99_26825.
  1-(5'-Phosphoribosyl)-5-amino-4-imidazolecarboxamide <=> 5-Amino-4-imidazolecarboxyamide. 1-(5'-Phosphoribosyl)-5-amino-4-imidazolecarboxamide + Diphosphate <=> 5-Amino-4-imidazolecarboxyamide + 5-Phospho-alpha-D-ribose 1-diphosphate (R04378, EC 2.4.2.7). Catalysed by adenine phosphoribosyltransferase: LI99_14755.
  Hypoxanthine => IMP. IMP + Diphosphate <=> Hypoxanthine + 5-Phospho-alpha-D-ribose 1-diphosphate (R01132, EC 2.4.2.8). Catalysed by hypoxanthine phosphoribosyltransferase: LI99_30220.
  Adenine <=> Deoxyadenosine. Deoxyadenosine + Orthophosphate <=> Adenine + 2-Deoxy-D-ribose 1-phosphate (R02557, EC 2.4.2.1). Catalysed by purine-nucleoside phosphorylase: LI99_08495.
  dAMP <=> dADP. ATP + dAMP <=> ADP + dADP (R01547, EC 2.7.4.3). Catalysed by adenylate kinase: LI99_07415.
  dAMP <=> Deoxyadenosine. dAMP + H2O <=> Deoxyadenosine + Orthophosphate (R02088, EC 3.1.3.5). Catalysed by 5'-nucleotidase: LI99_12195; 5'/3'-nucleotidase: LI99_33705.
  Deoxyadenosine => Deoxyinosine. Deoxyadenosine + H2O <=> Deoxyinosine + Ammonia (R02556, EC 3.5.4.4). Catalysed by adenosine deaminase: LI99_08370.
  Deoxyinosine <=> Hypoxanthine. Deoxyinosine + Orthophosphate <=> Hypoxanthine + 2-Deoxy-D-ribose 1-phosphate (R02748, EC 2.4.2.1). Catalysed by purine-nucleoside phosphorylase: LI99_08495.
  AMP <=> Adenine. AMP + Diphosphate <=> Adenine + 5-Phospho-alpha-D-ribose 1-diphosphate (R00190, EC 2.4.2.7). Catalysed by adenine phosphoribosyltransferase: LI99_14755.
  Inosine => Hypoxanthine. Inosine + H2O <=> Hypoxanthine + D-Ribose (R01770, EC 3.2.2.1). Catalysed by purine nucleosidase: LI99_08105.
  Adenosine <=> AMP. ATP + Adenosine <=> ADP + AMP (R00185, EC 2.7.1.20). Catalysed by adenosine kinase: LI99_21170.
  Adenosine => Adenine. Adenosine + H2O <=> Adenine + D-Ribose (R01245, EC 3.2.2.1). Catalysed by purine nucleosidase: LI99_08105.
  Adenosine <=> Adenine. Adenosine + Orthophosphate <=> Adenine + alpha-D-Ribose 1-phosphate (R01561, EC 2.4.2.1). Catalysed by purine-nucleoside phosphorylase: LI99_08495; purine-nucleoside/S-methyl-5'-thioadenosine phosphorylase / adenosine deaminase: LI99_20935.
  Xanthine => Xanthosine 5'-phosphate. Xanthosine 5'-phosphate + Diphosphate <=> Xanthine + 5-Phospho-alpha-D-ribose 1-diphosphate (R02142, EC 2.4.2.8). Catalysed by hypoxanthine phosphoribosyltransferase: LI99_30220.
  Xanthosine 5'-phosphate => Xanthosine. Xanthosine 5'-phosphate + H2O <=> Xanthosine + Orthophosphate (R02719, EC 3.1.3.5). Catalysed by 5'-nucleotidase: LI99_12195; 5'/3'-nucleotidase: LI99_33705.
  Xanthosine => Xanthine. Xanthosine + H2O <=> Xanthine + D-Ribose (R02143, EC 3.2.2.1). Catalysed by purine nucleosidase: LI99_08105.
  Xanthosine <=> Xanthine. Xanthosine + Orthophosphate <=> Xanthine + alpha-D-Ribose 1-phosphate (R02297, EC 2.4.2.1). Catalysed by purine-nucleoside phosphorylase: LI99_08495.
  (S)-Allantoin <=> (R)(-)-Allantoin (R03925, EC 5.1.99.3). Catalysed by allantoin racemase: LI99_28335.
  Urea => HCO3- + Ammonia. Urea + 2 H2O <=> HCO3- + 2 Ammonia (R13420, EC 3.5.1.5). Catalysed by urease subunit alpha: ureC (LI99_05440), ureC (LI99_18030); urease subunit beta: ureB (LI99_18035); urease subunit gamma: LI99_18040; urease subunit gamma/beta: LI99_05435.
  Oxamate => Oxalate + Ammonia. Oxamate + H2O <=> Oxalate + Ammonia (R11617, EC 3.5.1.126). Catalysed by oxamate amidohydrolase: LI99_08065.
  ADP => P1,P4-Bis(5'-adenosyl)tetraphosphate. ADP + ATP <=> Orthophosphate + P1,P4-Bis(5'-adenosyl)tetraphosphate (R00126, EC 2.7.7.53). Catalysed by ATP adenylyltransferase: LI99_14595.
  ATP => AMP. ATP + H2O <=> AMP + Diphosphate (R00087, EC 3.6.1.9). Catalysed by nucleoside triphosphate diphosphatase: LI99_26800.
  ATP => 3',5'-Cyclic AMP. ATP <=> 3',5'-Cyclic AMP + Diphosphate (R00089, EC 4.6.1.1). Catalysed by adenylate cyclase: LI99_01145, LI99_24820, LI99_30440.
  GMP => IMP. IMP + Ammonia + NADP+ <=> GMP + NADPH + H+ (R01134, EC 1.7.1.7). Catalysed by GMP reductase: LI99_18070.
  Guanosine => Guanine. Guanosine + H2O <=> Guanine + D-Ribose (R01677, EC 3.2.2.1). Catalysed by purine nucleosidase: LI99_08105.
  Guanine => GMP. GMP + Diphosphate <=> Guanine + 5-Phospho-alpha-D-ribose 1-diphosphate (R01229, EC 2.4.2.8). Catalysed by hypoxanthine phosphoribosyltransferase: LI99_30220.
  dGTP => dGMP. dGTP + H2O <=> dGMP + Diphosphate (R01855, EC 3.6.1.-). Catalysed by XTP/dITP diphosphohydrolase: LI99_24235.
  dGMP <=> Deoxyguanosine. dGMP + H2O <=> Deoxyguanosine + Orthophosphate (R01968, EC 3.1.3.5). Catalysed by 5'-nucleotidase: LI99_12195; 5'/3'-nucleotidase: LI99_33705.
  dGMP <=> dGDP. ATP + dGMP <=> ADP + dGDP (R02090, EC 2.7.4.8). Catalysed by guanylate kinase: LI99_15185.
  N6-Succino-2-amino-2'-deoxyadenylate => dZMP. N6-Succino-2-amino-2'-deoxyadenylate <=> dZMP + Fumarate (R12851, EC 4.3.2.2). Catalysed by adenylosuccinate lyase: LI99_28920.
  dZMP => dZDP. dZMP + ATP <=> dZDP + ADP (R12852, EC 2.7.4.8). Catalysed by guanylate kinase: LI99_15185.
  dZDP => dZTP. dZDP + ATP <=> dZTP + ADP (R12853, EC 2.7.4.6). Catalysed by nucleoside-diphosphate kinase: LI99_22890.
  Deoxyguanosine <=> Guanine. Deoxyguanosine + Orthophosphate <=> Guanine + 2-Deoxy-D-ribose 1-phosphate (R01969, EC 2.4.2.1). Catalysed by purine-nucleoside phosphorylase: LI99_08495.
  dGTP => Deoxyguanosine. dGTP + H2O <=> Deoxyguanosine + Triphosphate (R01856, EC 3.1.5.1). Catalysed by dGTPase: LI99_22185.
  GTP => GMP. GTP + H2O <=> GMP + Diphosphate (R00426, EC 3.6.1.9). Catalysed by nucleoside triphosphate diphosphatase: LI99_26800.
  GTP => Guanosine 3'-diphosphate 5'-triphosphate. ATP + GTP <=> AMP + Guanosine 3'-diphosphate 5'-triphosphate (R00429, EC 2.7.6.5). Catalysed by GTP diphosphokinase / guanosine-3',5'-bis(diphosphate) 3'-diphosphatase: LI99_14760.
  Guanosine 3'-diphosphate 5'-triphosphate <=> Guanosine 3',5'-bis(diphosphate). Guanosine 3'-diphosphate 5'-triphosphate + H2O <=> Guanosine 3',5'-bis(diphosphate) + Orthophosphate (R03409, EC 3.6.1.11, 3.6.1.40). Catalysed by exopolyphosphatase / guanosine-5'-triphosphate,3'-diphosphate pyrophosphatase: LI99_04660, LI99_26750.
  Guanosine 3',5'-bis(diphosphate) <=> GDP. Guanosine 3',5'-bis(diphosphate) + H2O <=> GDP + Diphosphate (R00336, EC 3.1.7.2). Catalysed by GTP diphosphokinase / guanosine-3',5'-bis(diphosphate) 3'-diphosphatase: LI99_14760.
  GTP => 3',5'-Cyclic GMP. GTP <=> 3',5'-Cyclic GMP + Diphosphate (R00434, EC 4.6.1.1). Catalysed by adenylate cyclase: LI99_01145, LI99_24820, LI99_30440.
  IDP <=> ITP. ATP + IDP <=> ADP + ITP (R00722, EC 2.7.4.6). Catalysed by nucleoside-diphosphate kinase: LI99_22890.
  ITP => IMP. ITP + H2O <=> IMP + Diphosphate (R00720, EC 3.6.1.66). Catalysed by XTP/dITP diphosphohydrolase: LI99_24235; nucleoside triphosphate diphosphatase: LI99_26800.
  alpha-D-Ribose 1-phosphate <=> D-Ribose 5-phosphate (R01057, EC 5.4.2.2). Catalysed by phosphoglucomutase: LI99_10640.
  XTP => Xanthosine 5'-phosphate. XTP + H2O <=> Xanthosine 5'-phosphate + Diphosphate (R02720, EC 3.6.1.66). Catalysed by XTP/dITP diphosphohydrolase: LI99_24235.
  dIDP <=> dITP. ATP + dIDP <=> ADP + dITP (R03530, EC 2.7.4.6). Catalysed by nucleoside-diphosphate kinase: LI99_22890.
  dITP => 2'-Deoxyinosine 5'-phosphate. dITP + H2O <=> 2'-Deoxyinosine 5'-phosphate + Diphosphate (R03531, EC 3.6.1.66). Catalysed by XTP/dITP diphosphohydrolase: LI99_24235.
  3'-AMP => Adenosine. 3'-AMP + H2O <=> Adenosine + Orthophosphate (R01562, EC 3.1.3.6). Catalysed by 5'/3'-nucleotidase: LI99_33705.
  Guanosine 3'-phosphate => Guanosine. Guanosine 3'-phosphate + H2O <=> Guanosine + Orthophosphate (R02148, EC 3.1.3.6). Catalysed by 5'/3'-nucleotidase: LI99_33705.
  Sulfate => Adenylyl sulfate. ATP + Sulfate <=> Diphosphate + Adenylyl sulfate (R00529, EC 2.7.7.4). Catalysed by bifunctional enzyme CysN/CysC: LI99_24625; sulfate adenylyltransferase subunit 2: LI99_24630.
  Adenylyl sulfate => 3'-Phosphoadenylyl sulfate. ATP + Adenylyl sulfate <=> ADP + 3'-Phosphoadenylyl sulfate (R00509, EC 2.7.1.25). Catalysed by bifunctional enzyme CysN/CysC: LI99_24625.
  Adenylyl sulfate => P1,P4-Bis(5'-adenosyl)tetraphosphate. Adenylyl sulfate + ATP <=> Sulfate + P1,P4-Bis(5'-adenosyl)tetraphosphate (R01618, EC 2.7.7.53). Catalysed by ATP adenylyltransferase: LI99_14595.

Modules complete in this genome
  De novo purine biosynthesis, PRPP + glutamine => IMP (M00048)
  Adenine ribonucleotide biosynthesis, IMP => ADP,ATP (M00049)
  Guanine ribonucleotide biosynthesis, IMP => GDP,GTP (M00050)
  Deoxyribonucleotide biosynthesis, ADP/GDP/CDP/UDP => dATP/dGTP/dCTP/dUTP (M00053)
  PRPP biosynthesis, ribose-5P => PRPP (M00005)
  Purine degradation, xanthine => urea (M00546)
  Guanine ribonucleotide degradation, GMP => Urate (M00959)
  Adenine ribonucleotide degradation, AMP => Urate (M00958)
